Organism: Mus musculus
Category: Metabolic
Propagated by homology from PW037032

Steps:
1. NADH + Dihydroxyacetone phosphate + Hydrogen Ion => NAD + Glycerol 3-phosphate; catalysed by Glycerol-3-phosphate dehydrogenase [NAD(+)], cytoplasmic (Gpd1)
2. Docosanoyl-CoA + Glycerol 3-phosphate => Coenzyme A + LPA(22:0/0:0); catalysed by Glycerol-3-phosphate acyltransferase 1, mitochondrial (Gpam)
3. Transport: LPA(22:0/0:0) [Mitochondrial Outer Membrane] => LPA(22:0/0:0) [Endoplasmic Reticulum Membrane]
4. Heptadecanoyl-CoA + LPA(22:0/0:0) => Coenzyme A + PA(22:0/17:0); catalysed by 1-acyl-sn-glycerol-3-phosphate acyltransferase beta (Agpat2)
5. Water + PA(22:0/17:0) => Phosphate + DG(22:0/17:0/0:0); catalysed by Phosphatidate phosphatase LPIN1 (Lpin1)
6. Isotetradecanoyl-CoA + DG(22:0/17:0/0:0) => Coenzyme A + TG(22:0/17:0/i-14:0); catalysed by Diacylglycerol O-acyltransferase 1 (Dgat1)

Linked pathways:
Glycolysis via Dihydroxyacetone phosphate

Proteins:
Diacylglycerol O-acyltransferase 1 (Dgat1, Q9Z2A7); Glycerol-3-phosphate acyltransferase 1, mitochondrial (Gpam, Q61586); Phosphatidate phosphatase LPIN1 (Lpin1, Q91ZP3); 1-acyl-sn-glycerol-3-phosphate acyltransferase beta (Agpat2, Q8K3K7); Glycerol-3-phosphate dehydrogenase [NAD(+)], cytoplasmic (Gpd1, P13707)

Metabolites:
Coenzyme A; DG(22:0/17:0/0:0); Dihydroxyacetone phosphate; Docosanoyl-CoA; Glycerol 3-phosphate; Heptadecanoyl-CoA; Hydrogen Ion; Isotetradecanoyl-CoA; LPA(22:0/0:0); NAD; NADH; PA(22:0/17:0); Phosphate; TG(22:0/17:0/i-14:0); Water

Description:
A triglyceride (TG, triacylglycerol, TAG, or triacylglyceride) is an ester derived from glycerol and three fatty acids. Triglycerides are the main constituents of body fat in humans and other animals, as well as vegetable fat. They are also present in the blood to enable the bidirectional transference of adipose fat and blood glucose from the liver, and are a major component of human skin oils (Wikipedia). De novo biosynthesis of triglycerides is also known as the phosphatidic acid pathway, and it is mainly associated with the liver and adipose tissue. All membrane-localized enzymes are coloured dark green in the image. First, dihydroxyacetone phosphate (or glycerone phosphate) from glycolysis is used by the cytosolic enzyme glycerol-3-phosphate dehydrogenase [NAD(+)] to synthesize sn-glycerol 3-phosphate. Second, the mitochondrial outer membrane enzyme glycerol-3-phosphate acyltransferase esterifies an acyl-group to the sn-1 position of sn-glycerol 3-phosphate to form 1-acyl-sn-glycerol 3-phosphate (lysophosphatidic acid or LPA). The next three steps are localized to the endoplasmic reticulum membrane. The enzyme 1-acyl-sn-glycerol-3-phosphate acyltransferase converts LPA into phosphatidic acid (1,2-diacyl-sn-glycerol 3-phosphate) by esterifying an acyl-group to the sn-2 position of the glycerol backbone. Next, magnesium-dependent phosphatidate phosphatase catalyzes the conversion of phosphatidic acid into diacylglycerol. Last, the enzyme diacylglycerol O-acyltransferase synthesizes triacylglycerol from diacylglycerol and a fatty acyl-CoA.

References:
PMID 8944226

Pathway: De Novo Triacylglycerol Biosynthesis TG(22:0/17:0/i-14:0) (SMP0102540, PW103580)